AGORA2 Staphylococcus aureus M1407: Glycerophospholipid metabolism (part 1 of 2)
Organism: Staphylococcus aureus M1407
160 reactions and 22 genes.

1. 14-methyl-hexa-decanoyl-ACP[acyl-carrier-protein] transferase, EC 2.3.1.180
   14-methyl-hexa-decanoyl-ACP + CoA ⇌ acyl carrier protein + fa12coa,Anteiso-C17:0 CoA Anteisoheptadecanoyl-CoA  (cytosol)
   Genes: I895_RS12980
   MetaNetX MNXR53361

2. 2-methylbutanoyl-CoA[acyl-carrier-protein] transferase, EC 2.3.1.180
   2-methylbutanoyl-CoA(4-) + acyl carrier protein ⇌ 2-methylbutanoyl-ACP,2-methylbutyryl-ACP + CoA  (cytosol)
   Genes: I895_RS12980
   MetaNetX MNXR53357

3. 12-methyl-tetra-decanoyl-ACP[acyl-carrier-protein] transferase, EC 2.3.1.180
   12-methyl-tetra-decanoyl-ACP + CoA ⇌ acyl carrier protein + fa4coa,Anteiso-C15:0 CoA Anteisopentadecanoyl-CoA  (cytosol)
   Genes: I895_RS12980
   MetaNetX MNXR53360

4. 2-methylpropionyl-CoA[acyl-carrier-protein] transferase, EC 2.3.1.180
   acyl carrier protein + isobutyryl-CoA(4-) ⇌ 2-methylpropionyl-ACP,isobutyryl-ACP + CoA  (cytosol)
   Genes: I895_RS12980
   MetaNetX MNXR53359

5. 14-methyl-pentadecanoyl-ACP[acyl-carrier-protein] transferase, EC 2.3.1.180
   14-methyl-pentadecanoyl-ACP + CoA ⇌ acyl carrier protein + fa6coa,Iso-C16:0 CoA Isohexadecanoyl-CoA  (cytosol)
   Genes: I895_RS12980
   MetaNetX MNXR53365

6. 15-methyl-hexa-decanoyl-ACP[acyl-carrier-protein] transferase, EC 2.3.1.180
   15-methyl-hexa-decanoyl-ACP + CoA ⇌ acyl carrier protein + fa11coa, Iso-C17:0 CoA Isoheptadecanoyl-CoA  (cytosol)
   Genes: I895_RS12980
   MetaNetX MNXR53363

7. 13-methyl-tetra-decanoyl-ACP[acyl-carrier-protein] transferase, EC 2.3.1.180
   13-methyl-tetra-decanoyl-ACP + CoA ⇌ acyl carrier protein + fa3coa,Iso-C15:0 CoA Isopentadecanoyl-CoA  (cytosol)
   Genes: I895_RS12980
   MetaNetX MNXR53362

8. 12-methyl-tridecanoyl-ACP[acyl-carrier-protein] transferase, EC 2.3.1.180
   12-methyl-tridecanoyl-ACP + CoA ⇌ acyl carrier protein + fa1coa,Iso-C14:0 CoA Isotetradecanoyl-CoA  (cytosol)
   Genes: I895_RS12980
   MetaNetX MNXR53364

9. 3-methylbutanoyl-CoA[acyl-carrier-protein] transferase, EC 2.3.1.180
   acyl carrier protein + Isovaleryl-CoA ⇌ 3-methylbutanoyl-ACP,isovaleryl-ACP + CoA  (cytosol)
   Genes: I895_RS12980
   MetaNetX MNXR53358

10. hexadecanoyl-ACP[acyl-carrier-protein] transferase, EC 2.3.1.180
   CoA + Palmitoyl-ACP (n-C16:0ACP) ⇌ acyl carrier protein + Palmitoyl-CoA (n-C16:0CoA)  (cytosol)
   Genes: I895_RS12980
   MetaNetX MNXR78083

11. stearyl-ACP[acyl-carrier-protein] transferase, EC 2.3.1.180
   CoA + Octadecanoyl-ACP (n-C18:0ACP) ⇌ acyl carrier protein + Stearoyl-CoA (n-C18:0CoA)  (cytosol)
   Genes: I895_RS12980
   MetaNetX MNXR53368

12. tetradecanoyl-ACP[acyl-carrier-protein] transferase, EC 2.3.1.180
   CoA + Myristoyl-ACP (n-C14:0ACP) ⇌ acyl carrier protein + Tetradecanoyl-CoA (n-C14:0CoA)  (cytosol)
   Genes: I895_RS12980
   MetaNetX MNXR53366

13. myristoyl-1-acylglycerol-3-phosphate O-acyltransferase, EC 2.3.1.51
   1-tetradecanoyl-sn-glycerol 3-phosphate + Tetradecanoyl-CoA (n-C14:0CoA) → CoA + 1,2-ditetradecanoyl-sn-glycerol 3-phosphate  (cytosol)
   Genes: I895_RS15750
   MetaNetX MNXR94333

14. CDP-diacylglycerol synthetase (n-C14:0), EC 2.7.7.41
   CTP + H+ + 1,2-ditetradecanoyl-sn-glycerol 3-phosphate → CDP-1,2-ditetradecanoylglycerol + Diphosphate  (cytosol)
   Genes: I895_RS13140
   MetaNetX MNXR82152

15. Phosphatidylglycerol synthase (n-C14:0), EC 2.7.8.5
   CDP-1,2-ditetradecanoylglycerol + Glycerol 3-phosphate → CMP + H+ + Phosphatidylglycerophosphate (ditetradecanoyl, n-C14:0)  (cytosol)
   Genes: I895_RS13250
   MetaNetX MNXR69693

16. stearoyl-1-acylglycerol-3-phosphate O-acyltransferase, EC 2.3.1.51
   1-octadecanoyl-sn-glycerol 3-phosphate + Stearoyl-CoA (n-C18:0CoA) → CoA + 1,2-dioctadecanoyl-sn-glycerol 3-phosphate  (cytosol)
   Genes: I895_RS15750
   MetaNetX MNXR94334

17. CDP-diacylglycerol synthetase (n-C18:0), EC 2.7.7.41
   CTP + H+ + 1,2-dioctadecanoyl-sn-glycerol 3-phosphate → CDP-1,2-dioctadecanoylglycerol + Diphosphate  (cytosol)
   Genes: I895_RS13140
   MetaNetX MNXR82154

18. Phosphatidylglycerol synthase (n-C18:0), EC 2.7.8.5
   CDP-1,2-dioctadecanoylglycerol + Glycerol 3-phosphate → CMP + H+ + Phosphatidylglycerophosphate (dioctadecanoyl, n-C18:0)  (cytosol)
   Genes: I895_RS13250
   MetaNetX MNXR69698

19. phosphatidylglycerol phosphate phosphatase (n-C18:0), EC 3.1.3.27
   H2O + Phosphatidylglycerophosphate (dioctadecanoyl, n-C18:0) → Phosphatidylglycerol (dioctadecanoyl, n-C18:0) + phosphate  (cytosol)
   MetaNetX MNXR69686

20. stearoyl-cardiolipin synthase, EC 2.7.8.-
   2 Phosphatidylglycerol (dioctadecanoyl, n-C18:0) ⇌ cardiolipin (tetraoctadecanoyl, n-C18:0) + Glycerol  (cytosol)
   Genes: I895_RS13435 or I895_RS04355
   MetaNetX MNXR80555

21. myristoyl-cardiolipin synthase, EC 2.7.8.-
   2 Phosphatidylglycerol (ditetradecanoyl, n-C14:0) ⇌ cardiolipin (tetratetradecanoyl, n-C14:0) + Glycerol  (cytosol)
   Genes: I895_RS04355 or I895_RS13435
   MetaNetX MNXR94338

22. palmitoyl-cardiolipin synthase, EC 2.7.8.-
   2 Phosphatidylglycerol (dihexadecanoyl, n-C16:0) ⇌ cardiolipin (tetrahexadecanoyl, n-C16:0) + Glycerol  (cytosol)
   Genes: I895_RS13435 or I895_RS04355
   MetaNetX MNXR80553

23. anteisopentadecanoyl-cardiolipin synthase, EC 2.7.8.-
   2 Phosphatidylglycerol (12-methyl-tetradecanoyl, anteiso-C15) ⇌ cardiolipin (12-methyl-tetradecanoyl, anteiso-C15) + Glycerol  (cytosol)
   Genes: I895_RS13435 or I895_RS04355
   MetaNetX MNXR80560

24. anteisoheptadecanoyl-cardiolipin synthase, EC 2.7.8.-
   2 Phosphatidylglycerol (14-methyl-hexadecanoyl, anteiso-C17) ⇌ cardiolipin (14-methyl-hexadecanoyl, anteiso-C17) + Glycerol  (cytosol)
   Genes: I895_RS13435 or I895_RS04355
   MetaNetX MNXR80557

25. isotetradecanoyl-cardiolipin synthase, EC 2.7.8.-
   2 Phosphatidylglycerol (12-methyltridecanoyl, iso-C14) ⇌ cardiolipin (12-methyl-tridecanoyl, iso-C14) + Glycerol  (cytosol)
   Genes: I895_RS13435 or I895_RS04355
   MetaNetX MNXR80558

26. isopentadecanoyl-cardiolipin synthase, EC 2.7.8.-
   2 Phosphatidylglycerol (13-methyltetradecanoyl, iso-C15) ⇌ cardiolipin (13-methyl-tetradecanoyl, iso-C15) + Glycerol  (cytosol)
   Genes: I895_RS13435 or I895_RS04355
   MetaNetX MNXR80559

27. isohexadecanoyl-cardiolipin synthase, EC 2.7.8.-
   2 Phosphatidylglycerol (14-methylpentadecanoyl, iso-C16) ⇌ cardiolipin (14-methyl-pentadecanoyl, iso-C16) + Glycerol  (cytosol)
   Genes: I895_RS13435 or I895_RS04355
   MetaNetX MNXR80561

28. isoheptadecanoyl-cardiolipin synthase, EC 2.7.8.-
   2 Phosphatidylglycerol (15-methyl-hexadecanoyl, iso-C17) ⇌ cardiolipin (15-methyl-hexadecanoyl, iso-C17) + Glycerol  (cytosol)
   Genes: I895_RS13435 or I895_RS04355
   MetaNetX MNXR80556

29. Glycerol Kinase, EC 2.7.1.30
   ATP + Glycerol → ADP + Glycerol 3-phosphate + H+  (cytosol)
   Genes: I895_RS13335
   Rhea 21647; KEGG R00847; MetaNetX MNXR100348

30. glycerol-3-phosphate acyltransferase (C12:0), EC 2.3.1.15
   Dodecanoyl-ACP (n-C12:0ACP) + Glycerol 3-phosphate → 1-acyl-sn-glycerol 3-phosphate(2-) + acyl carrier protein  (cytosol)
   Genes: I895_RS12975 and I895_RS13605
   MetaNetX MNXR55513

31. 1-tetradecanoyl-sn-glycerol 3-phosphate O-acyltransferase (n-C12:0), EC 2.3.1.51
   1-acyl-sn-glycerol 3-phosphate(2-) + Dodecanoyl-ACP (n-C12:0ACP) → acyl carrier protein + 1,2-didodecanoyl-sn-glycerol 3-phosphate  (cytosol)
   Genes: I895_RS15750
   MetaNetX MNXR68311

32. CDP-diacylglycerol synthetase (n-C12:0), EC 2.7.7.41
   CTP + H+ + 1,2-didodecanoyl-sn-glycerol 3-phosphate → CDP-1,2-didodecanoylglycerol + Diphosphate  (cytosol)
   Genes: I895_RS13140
   MetaNetX MNXR68647

33. Phosphatidylglycerol synthase (n-C12:0), EC 2.7.8.5
   CDP-1,2-didodecanoylglycerol + Glycerol 3-phosphate → CMP + H+ + Phosphatidylglycerophosphate (didodecanoyl, n-C12:0)  (cytosol)
   Genes: I895_RS13250
   MetaNetX MNXR69692

34. Lysophospholipase L1 (2-acylglycerophosphotidate, n-C12:0), EC 3.1.1.5
   1-acyl-sn-glycerol 3-phosphate(2-) + H2O → laurate + Glycerol 3-phosphate + H+  (cytosol)
   Genes: I895_RS13345 or I895_RS15930
   MetaNetX MNXR3269

35. glycerol-3-phosphate acyltransferase (C14:0), EC 2.3.1.15
   Glycerol 3-phosphate + Myristoyl-ACP (n-C14:0ACP) → 1-tetradecanoyl-sn-glycerol 3-phosphate + acyl carrier protein  (cytosol)
   Genes: I895_RS12975 and I895_RS13605
   MetaNetX MNXR69065

36. 1-tetradecanoyl-sn-glycerol 3-phosphate O-acyltransferase (n-C14:0), EC 2.3.1.51
   1-tetradecanoyl-sn-glycerol 3-phosphate + Myristoyl-ACP (n-C14:0ACP) → acyl carrier protein + 1,2-ditetradecanoyl-sn-glycerol 3-phosphate  (cytosol)
   Genes: I895_RS15750
   MetaNetX MNXR81582

37. Lysophospholipase L1 (2-acylglycerophosphotidate, n-C14:0), EC 3.1.1.5
   1-tetradecanoyl-sn-glycerol 3-phosphate + H2O → Glycerol 3-phosphate + H+ + tetradecanoate (n-C14:0)  (cytosol)
   Genes: I895_RS15930 or I895_RS13345
   MetaNetX MNXR3270

38. glycerol-3-phosphate acyltransferase (C14:1), EC 2.3.1.15
   Glycerol 3-phosphate + cis-tetradec-7-enoyl-[acyl-carrier protein] (n-C14:1) → 1-tetradec-7-enoyl-sn-glycerol 3-phosphate + acyl carrier protein  (cytosol)
   Genes: I895_RS12975 and I895_RS13605
   MetaNetX MNXR69066

39. 1-tetradec-7-enoyl-sn-glycerol 3-phosphate O-acyltransferase (n-C14:1), EC 2.3.1.51
   1-tetradec-7-enoyl-sn-glycerol 3-phosphate + cis-tetradec-7-enoyl-[acyl-carrier protein] (n-C14:1) → acyl carrier protein + 1,2-ditetradec-7-enoyl-sn-glycerol 3-phosphate  (cytosol)
   Genes: I895_RS15750
   MetaNetX MNXR68313

40. CDP-diacylglycerol synthetase (n-C14:1), EC 2.7.7.41
   CTP + H+ + 1,2-ditetradec-7-enoyl-sn-glycerol 3-phosphate → CDP-1,2-ditetradec-7-enoylglycerol + Diphosphate  (cytosol)
   Genes: I895_RS13140
   MetaNetX MNXR68649

41. Phosphatidylglycerol synthase (n-C14:1), EC 2.7.8.5
   CDP-1,2-ditetradec-7-enoylglycerol + Glycerol 3-phosphate → CMP + H+ + Phosphatidylglycerophosphate (ditetradec-7-enoyl, n-C14:1)  (cytosol)
   Genes: I895_RS13250
   MetaNetX MNXR69694

42. Lysophospholipase L1 (2-acylglycerophosphotidate, n-C14:1), EC 3.1.1.5
   1-tetradec-7-enoyl-sn-glycerol 3-phosphate + H2O → Glycerol 3-phosphate + H+ + tetradecenoate (n-C14:1)  (cytosol)
   Genes: I895_RS15930 or I895_RS13345
   MetaNetX MNXR69333

43. glycerol-3-phosphate acyltransferase (C16:0), EC 2.3.1.15
   Glycerol 3-phosphate + Palmitoyl-ACP (n-C16:0ACP) → 1-hexadecanoyl-sn-glycerol 3-phosphate + acyl carrier protein  (cytosol)
   Genes: I895_RS13605 and I895_RS12975
   MetaNetX MNXR69067

44. palmitoyl-1-acylglycerol-3-phosphate O-acyltransferase, EC 2.3.1.51
   1-hexadecanoyl-sn-glycerol 3-phosphate + Palmitoyl-CoA (n-C16:0CoA) → CoA + 1,2-dihexadecanoyl-sn-glycerol 3-phosphate  (cytosol)
   Genes: I895_RS15750
   MetaNetX MNXR94332

45. CDP-diacylglycerol synthetase (n-C16:0), EC 2.7.7.41
   CTP + H+ + 1,2-dihexadecanoyl-sn-glycerol 3-phosphate → CDP-1,2-dihexadecanoylglycerol + Diphosphate  (cytosol)
   Genes: I895_RS13140
   MetaNetX MNXR82153

46. Phosphatidylglycerol synthase (n-C16:0), EC 2.7.8.5
   CDP-1,2-dihexadecanoylglycerol + Glycerol 3-phosphate → CMP + H+ + Phosphatidylglycerophosphate (dihexadecanoyl, n-C16:0)  (cytosol)
   Genes: I895_RS13250
   MetaNetX MNXR69695

47. 1-hexadecanoyl-sn-glycerol 3-phosphate O-acyltransferase (n-C16:0), EC 2.3.1.51
   1-hexadecanoyl-sn-glycerol 3-phosphate + Palmitoyl-ACP (n-C16:0ACP) → acyl carrier protein + 1,2-dihexadecanoyl-sn-glycerol 3-phosphate  (cytosol)
   Genes: I895_RS15750
   MetaNetX MNXR81583

48. Lysophospholipase L1 (2-acylglycerophosphotidate, n-C16:0), EC 3.1.1.5
   1-hexadecanoyl-sn-glycerol 3-phosphate + H2O → Glycerol 3-phosphate + H+ + Hexadecanoate (n-C16:0)  (cytosol)
   Genes: I895_RS13345 or I895_RS15930
   MetaNetX MNXR69334

49. glycerol-3-phosphate acyltransferase (C16:1), EC 2.3.1.15
   Glycerol 3-phosphate + cis-hexadec-9-enoyl-[acyl-carrier protein] (n-C16:1) → 1-hexadec-9-enoyl-sn-glycerol 3-phosphate + acyl carrier protein  (cytosol)
   Genes: I895_RS12975 and I895_RS13605
   MetaNetX MNXR82925

50. 1-hexadec-7-enoyl-sn-glycerol 3-phosphate O-acyltransferase (n-C16:1), EC 2.3.1.51
   1-hexadec-9-enoyl-sn-glycerol 3-phosphate + cis-hexadec-9-enoyl-[acyl-carrier protein] (n-C16:1) → acyl carrier protein + 1,2-dihexadec-9-enoyl-sn-glycerol 3-phosphate  (cytosol)
   Genes: I895_RS15750
   MetaNetX MNXR81585

51. CDP-diacylglycerol synthetase (n-C16:1), EC 2.7.7.41
   CTP + H+ + 1,2-dihexadec-9-enoyl-sn-glycerol 3-phosphate → CDP-1,2-dihexadec-9-enoylglycerol + Diphosphate  (cytosol)
   Genes: I895_RS13140
   MetaNetX MNXR68652

52. Phosphatidylglycerol synthase (n-C16:1), EC 2.7.8.5
   CDP-1,2-dihexadec-9-enoylglycerol + Glycerol 3-phosphate → CMP + H+ + Phosphatidylglycerophosphate (dihexadec-9-enoyl, n-C16:1)  (cytosol)
   Genes: I895_RS13250
   MetaNetX MNXR69697

53. Lysophospholipase L1 (2-acylglycerophosphotidate, n-C16:1), EC 3.1.1.5
   1-hexadec-9-enoyl-sn-glycerol 3-phosphate + H2O → Glycerol 3-phosphate + H+ + Hexadecenoate (n-C16:1)  (cytosol)
   Genes: I895_RS13345 or I895_RS15930
   MetaNetX MNXR80380

54. glycerol-3-phosphate acyltransferase (C18:0), EC 2.3.1.15
   Glycerol 3-phosphate + Octadecanoyl-ACP (n-C18:0ACP) → 1-octadecanoyl-sn-glycerol 3-phosphate + acyl carrier protein  (cytosol)
   Genes: I895_RS12975 and I895_RS13605
   MetaNetX MNXR82926

55. 1-octadecanoyl-sn-glycerol 3-phosphate O-acyltransferase (n-C18:0), EC 2.3.1.51
   1-octadecanoyl-sn-glycerol 3-phosphate + Octadecanoyl-ACP (n-C18:0ACP) → acyl carrier protein + 1,2-dioctadecanoyl-sn-glycerol 3-phosphate  (cytosol)
   Genes: I895_RS15750
   MetaNetX MNXR81586

56. Phosphatidate phosphatase (n-C18:0), EC 3.1.3.4
   H2O + 1,2-dioctadecanoyl-sn-glycerol 3-phosphate → 1,2-Diacyl-sn-glycerol (dioctadecanoyl, n-C18:0) + phosphate  (cytosol)
   MetaNetX MNXR94236

57. diacylglycerol kinase (n-C18:0), EC 2.7.1.107
   1,2-Diacyl-sn-glycerol (dioctadecanoyl, n-C18:0) + ATP → ADP + H+ + 1,2-dioctadecanoyl-sn-glycerol 3-phosphate  (cytosol)
   Genes: I895_RS14990
   MetaNetX MNXR94183

58. Lysophospholipase L1 (2-acylglycerophosphotidate, n-C18:0), EC 3.1.1.5
   1-octadecanoyl-sn-glycerol 3-phosphate + H2O → Glycerol 3-phosphate + H+ + octadecanoate (n-C18:0)  (cytosol)
   Genes: I895_RS15930 or I895_RS13345
   MetaNetX MNXR69336

59. glycerol-3-phosphate acyltransferase (C18:1), EC 2.3.1.15
   Glycerol 3-phosphate + cis-octadec-11-enoyl-[acyl-carrier protein] (n-C18:1) → 1-octadec-11-enoyl-sn-glycerol 3-phosphate + acyl carrier protein  (cytosol)
   Genes: I895_RS13605 and I895_RS12975
   MetaNetX MNXR82928

60. 1-octadec-7-enoyl-sn-glycerol 3-phosphate O-acyltransferase (n-C18:1), EC 2.3.1.51
   1-octadec-11-enoyl-sn-glycerol 3-phosphate + cis-octadec-11-enoyl-[acyl-carrier protein] (n-C18:1) → acyl carrier protein + 1,2-dioctadec-11-enoyl-sn-glycerol 3-phosphate  (cytosol)
   Genes: I895_RS15750
   MetaNetX MNXR81588

61. CDP-diacylglycerol synthetase (n-C18:1), EC 2.7.7.41
   CTP + H+ + 1,2-dioctadec-11-enoyl-sn-glycerol 3-phosphate → CDP-1,2-dioctadec-11-enoylglycerol + Diphosphate  (cytosol)
   Genes: I895_RS13140
   MetaNetX MNXR68654

62. Phosphatidylglycerol synthase (n-C18:1), EC 2.7.8.5
   CDP-1,2-dioctadec-11-enoylglycerol + Glycerol 3-phosphate → CMP + H+ + Phosphatidylglycerophosphate (dioctadec-11-enoyl, n-C18:1)  (cytosol)
   Genes: I895_RS13250
   MetaNetX MNXR69699

63. Lysophospholipase L1 (2-acylglycerophosphotidate, n-C18:1), EC 3.1.1.5
   1-octadec-11-enoyl-sn-glycerol 3-phosphate + H2O → Glycerol 3-phosphate + H+ + octadecenoate (n-C18:1)  (cytosol)
   Genes: I895_RS13345 or I895_RS15930
   MetaNetX MNXR69337

64. anteisopentadecanoyl-glycerol-3-phosphate O-acyltransferase, EC 2.3.1.15
   fa4coa,Anteiso-C15:0 CoA Anteisopentadecanoyl-CoA + Glycerol 3-phosphate + H+ → 1-anteisopentadecanoyl-sn-glycerol 3-phosphate (12-methyl-tetradecanoyl, anteiso-C15) + CoA  (cytosol)
   Genes: I895_RS13605 and I895_RS12975
   MetaNetX MNXR28666

65. anteisopentadecanoyl-1-acylglycerol-3-phosphate O-acyltransferase, EC 2.3.1.51
   1-anteisopentadecanoyl-sn-glycerol 3-phosphate (12-methyl-tetradecanoyl, anteiso-C15) + fa4coa,Anteiso-C15:0 CoA Anteisopentadecanoyl-CoA → CoA + H+ + 1,2-dianteisopentadecanoyl-sn-glycerol 3-phosphate (12-methyl-tetradecanoyl, anteiso-C15)  (cytosol)
   Genes: I895_RS15750
   MetaNetX MNXR28675

66. anteisopentadecanoyl-phosphatidate cytidylyltransferase, EC 2.7.7.41
   CTP + H+ + 1,2-dianteisopentadecanoyl-sn-glycerol 3-phosphate (12-methyl-tetradecanoyl, anteiso-C15) → CDP-1,2-dianteisopentadecanoylglycerol (12-methyl-tetradecanoyl, anteiso-C15) + Diphosphate  (cytosol)
   Genes: I895_RS13140
   MetaNetX MNXR80505

67. anteisopentadecanoyl-CDPdiacylglycerolsn-glycerol-3-phosphate 3-phosphatidyltransferase, EC 2.7.8.5
   CDP-1,2-dianteisopentadecanoylglycerol (12-methyl-tetradecanoyl, anteiso-C15) + Glycerol 3-phosphate → CMP + H+ + Phosphatidylglycerophosphate (12-methyl-tetradecanoyl, anteiso-C15)  (cytosol)
   Genes: I895_RS13250
   MetaNetX MNXR28720

68. anteisoheptadecanoyl-glycerol-3-phosphate O-acyltransferase, EC 2.3.1.15
   fa12coa,Anteiso-C17:0 CoA Anteisoheptadecanoyl-CoA + Glycerol 3-phosphate → 1-anteisoheptadecanoyl-sn-glycerol 3-phosphate (14-methyl-hexadecanoyl, anteiso-C17) + CoA  (cytosol)
   Genes: I895_RS12975 and I895_RS13605
   MetaNetX MNXR28663

69. anteisoheptadecanoyl-1-acylglycerol-3-phosphate O-acyltransferase, EC 2.3.1.51
   1-anteisoheptadecanoyl-sn-glycerol 3-phosphate (14-methyl-hexadecanoyl, anteiso-C17) + fa12coa,Anteiso-C17:0 CoA Anteisoheptadecanoyl-CoA → CoA + 1,2-dianteisoheptadecanoyl-sn-glycerol 3-phosphate (14-methyl-hexadecanoyl, anteiso-C17)  (cytosol)
   Genes: I895_RS15750
   MetaNetX MNXR28671

70. anteisoheptadecanoyl-phosphatidate cytidylyltransferase, EC 2.7.7.41
   CTP + H+ + 1,2-dianteisoheptadecanoyl-sn-glycerol 3-phosphate (14-methyl-hexadecanoyl, anteiso-C17) → CDP-1,2-dianteisoheptadecanoylglycerol (14-methyl-hexadecanoyl, anteiso-C17) + Diphosphate  (cytosol)
   Genes: I895_RS13140
   MetaNetX MNXR80502

71. anteisoheptadecanoyl-CDPdiacylglycerolsn-glycerol-3-phosphate 3-phosphatidyltransferase, EC 2.7.8.5
   CDP-1,2-dianteisoheptadecanoylglycerol (14-methyl-hexadecanoyl, anteiso-C17) + Glycerol 3-phosphate → CMP + H+ + Phosphatidylglycerophosphate (14-methyl-hexadecanoyl, anteiso-C17)  (cytosol)
   Genes: I895_RS13250
   MetaNetX MNXR28717

72. anteisoheptadecanoyl-Phosphatidylglycerophosphate phosphohydrolase, EC 3.1.3.27
   H2O + Phosphatidylglycerophosphate (14-methyl-hexadecanoyl, anteiso-C17) → Phosphatidylglycerol (14-methyl-hexadecanoyl, anteiso-C17) + phosphate  (cytosol)
   MetaNetX MNXR28723

73. anteisoheptadecanoyl-CDPdiacylglycerol-serine O-phosphatidyltransferase, EC 2.7.8.8
   CDP-1,2-dianteisoheptadecanoylglycerol (14-methyl-hexadecanoyl, anteiso-C17) + L-serine → CMP + H+ + Phosphatidylserine (14-methyl-hexadecanoyl, anteiso-C17)  (cytosol)
   MetaNetX MNXR28684

74. anteisoheptadecanoyl-phosphatidylserine decarboxylase, EC 4.1.1.65
   H+ + Phosphatidylserine (14-methyl-hexadecanoyl, anteiso-C17) → CO2 + Phosphatidylethanolamine (14-methyl-hexadecanoyl, anteiso-C17)  (cytosol)
   MetaNetX MNXR28690

75. anteisoheptadecanoyl-phosphatidic acid phosphatase, EC 3.1.3.4
   H2O + 1,2-dianteisoheptadecanoyl-sn-glycerol 3-phosphate (14-methyl-hexadecanoyl, anteiso-C17) → 1,2-Dianteisoheptadecanoyl-sn-glycerol + phosphate  (cytosol)
   MetaNetX MNXR28696

76. anteisoheptadecanoyl-UDP-glucosyltransferase (monoglucosyl)
   1,2-Dianteisoheptadecanoyl-sn-glycerol + UDPglucose ⇌ H+ + Monoglucosyl-1,2 dianteisoheptadecanoylglycerol + UDP  (cytosol)
   Genes: I895_RS11920
   MetaNetX MNXR80529

77. anteisoheptadecanoyl-UDP-glucosyltransferase (diglucosyl)
   Monoglucosyl-1,2 dianteisoheptadecanoylglycerol + UDPglucose ⇌ Diglucosyl-1,2 dianteisoheptadecanoylglycerol + H+ + UDP  (cytosol)
   Genes: I895_RS11920
   MetaNetX MNXR80520

78. anteisoheptadecanoyl-Diacylglycerol kinase, EC 2.7.1.107
   1,2-Dianteisoheptadecanoyl-sn-glycerol + ATP → ADP + H+ + 1,2-dianteisoheptadecanoyl-sn-glycerol 3-phosphate (14-methyl-hexadecanoyl, anteiso-C17)  (cytosol)
   Genes: I895_RS14990
   MetaNetX MNXR28711

79. isotetradecanoyl-glycerol-3-phosphate O-acyltransferase, EC 2.3.1.15
   Glycerol 3-phosphate + H+ + fa1coa,Iso-C14:0 CoA Isotetradecanoyl-CoA → 1-isotetradecanoyl-sn-glycerol 3-phosphate (12-methyl-tridecanoyl, iso-C14) + CoA  (cytosol)
   Genes: I895_RS12975 and I895_RS13605
   MetaNetX MNXR28664

80. isotetradecanoyl-1-acylglycerol-3-phosphate O-acyltransferase, EC 2.3.1.51
   1-isotetradecanoyl-sn-glycerol 3-phosphate (12-methyl-tridecanoyl, iso-C14) + fa1coa,Iso-C14:0 CoA Isotetradecanoyl-CoA → CoA + H+ + 1,2-diisotetradecanoyl-sn-glycerol 3-phosphate (12-methyl-tridecanoyl, iso-C14)  (cytosol)
   Genes: I895_RS15750
   MetaNetX MNXR28673

81. isotetradecanoyl-phosphatidate cytidylyltransferase, EC 2.7.7.41
   CTP + H+ + 1,2-diisotetradecanoyl-sn-glycerol 3-phosphate (12-methyl-tridecanoyl, iso-C14) → CDP-1,2-diisotetradecanoylglycerol (12-methyl-tridecanoyl, iso-C14) + Diphosphate  (cytosol)
   Genes: I895_RS13140
   MetaNetX MNXR80503